Path2Models BMID000000140998: D-Alanine metabolism
Organism: Borrelia turicatae (strain 91E135)
2 reactions and 4 genes.
The model assigns no subsystems; reactions are grouped by the KEGG pathway of their KEGG reaction, so a group may be only a fragment of its pathway. Arrows are two-way because the pipeline did not curate directions.

reaction | equation | compartment | EC | gene rule | PMID
D-alanine:D-alanine ligase (ADP-forming) | H(+) + D-alanyl-D-alanine + ADP + phosphate ⇌ 2 D-alanine zwitterion + ATP | intracellular | 6.3.2.4 | BT0200 or MetaCyc_GJ88_192_MONOMER | -
alanine racemase | D-alanine zwitterion ⇌ L-alanine zwitterion | intracellular | 5.1.1.1 | BT0160 or MetaCyc_GJ88_153_MONOMER | -

Genes: BT0200, MetaCyc_GJ88_192_MONOMER, BT0160, MetaCyc_GJ88_153_MONOMER